One subsystem of Limosilactobacillus_ingluviei_MAG_02_testmultiplegenomes (TheMEMOLab/SalmonMicrobialGenomeAtlas_SMGA), a genome-scale metabolic model of Limosilactobacillus ingluviei: 3 reactions and 3 genes.

1. 6, 7-Dihydropteridine Reductase, EC 1.5.1.34
   6,7-dihydrobiopterin + H+ + NADH -> NAD+ + 5,6,7,8-tetrahydrobiopterin  (cytosol)
   Genes: Limosilactobacillus_ingluviei_MAG_02__testmultiplegenomes.RAST.CDS.565 or Limosilactobacillus_ingluviei_MAG_02__testmultiplegenomes.RAST.CDS.964

2. GTP Cyclohydrolase I, EC 3.5.4.16
   GTP + H2O -> 7,8-dihydroneopterin 3-triphosphate(4-) + Formate + H+  (cytosol)
   Genes: Limosilactobacillus_ingluviei_MAG_02__testmultiplegenomes.RAST.CDS.1102

3. NADPH:6, 7-Dihydropteridine Oxidoreductase Ec:1.5.1.34
   6,7-dihydrobiopterin + H+ + NADPH -> NADP+ + 5,6,7,8-tetrahydrobiopterin  (cytosol)
   Genes: Limosilactobacillus_ingluviei_MAG_02__testmultiplegenomes.RAST.CDS.964 or Limosilactobacillus_ingluviei_MAG_02__testmultiplegenomes.RAST.CDS.565

Subsystem: Tetrahydrobiopterin metabolism